spermine and spermidine degradation II in an organism or community that the file does not name
Subsystem of soybeangeorge (diCenzo-Lab/011_2023_Soybean_FBA), a genome-scale metabolic model of an organism or community that the file does not name. It holds 4 reactions.
The model file names no subsystems; reactions are grouped by the subsystem or pathway that their identifiers have in BiGG, VMH, KEGG or MetaCyc, so a group may be only a fragment of its pathway.

reaction | equation | compartment | EC | gene rule | PMID
R_RXN-10747_c: Spermidine:(acceptor) oxidoreductase | oxygen + H2O + spermidine => hydrogen peroxide + 4-aminobutanal + propane-1,3-diamine | cytosol | - | - | -
R_RXN-6421_c: RXN-6421 | oxygen + H2O + spermine => hydrogen peroxide + propane-1,3-diamine + 1-(3-aminopropyl)-4-aminobutanal | cytosol | - | - | -
R_RXN-6424_c: RXN-6424 | 1-(3-aminopropyl)-4-aminobutanal => H2O + 1-(3-aminopropyl)-pyrrolinium | cytosol | - | - | -
R_RXN-6425_c: RXN-6425 | 1-(3-aminopropyl)-pyrrolinium => H+ + 1,5-diazabicyclononane | cytosol | - | - | -